Pathway: Oxidative phosphorylation - Streptococcus suis JS14 (serotype 14)
KEGG pathway sui00190
Organism: Streptococcus suis JS14 (serotype 14) (Prokaryotes > Bacteria > Bacilli > Streptococcus)
Genes are placed on KEGG's reference pathway by orthology. The organism may not use every step.
Class: Metabolism > Energy metabolism

Genes:
SSUJS14_1721: NADH dehydrogenase, FAD-containing subunit [K03885; EC 1.6.5.9]
SSUJS14_1143: F0F1 ATP synthase subunit alpha [K02111; EC 7.1.2.2, 7.2.2.1]
SSUJS14_1141: F0F1 ATP synthase subunit beta [K02112; EC 7.1.2.2, 7.2.2.1]
SSUJS14_1142: F0F1 ATP synthase subunit gamma [K02115]
SSUJS14_1144: F0F1 ATP synthase subunit delta [K02113]
atpC (SSUJS14_1140): F0F1-type ATP synthase, epsilon subunit [K02114]
atpB (SSUJS14_1146): ATP synthase [K02108]
SSUJS14_1145: F0F1-type ATP synthase, subunit b [K02109]
SSUJS14_1147: F0F1 ATP synthase subunit

Modules complete in this genome:
F-type ATPase, prokaryotes and chloroplasts (M00157)
